One subsystem of Microcystis_aeruginosa_SPC_777_net_KBase_model (jackmeersman/ComputationalBiologyResearch), a genome-scale metabolic model of Microcystis aeruginosa: 5 reactions and 6 genes.
The model file names no subsystems; reactions are grouped by the subsystem or pathway that their identifiers have in BiGG, VMH, KEGG or MetaCyc, so a group may be only a fragment of its pathway.

1. L Arabinose aldose ketose isomerase, EC 5.3.1.4
   L-Arabinose ⇌ L-Ribulose  (cytosol_0)
   Genes: kb|g.32213.CDS.4259 or kb|g.32213.CDS.98

2. D xylose aldose ketose isomerase, EC 5.3.1.5
   Xylose ⇌ D-Lyxulose  (cytosol_0)
   Genes: kb|g.32213.CDS.58 or kb|g.32213.CDS.208

3. L xylulose 1 phosphate glycolaldehyde lyase glycerone phosphate forming, EC 4.1.2.19
   L-Xylulose 1-phosphate ⇌ Glycerone-phosphate + Glycolaldehyde  (cytosol_0)
   Genes: kb|g.32213.CDS.3571

4. UTP:alpha-D-glucose-1-phosphate uridylyltransferase, EC 2.7.7.9
   Glucose-1-phosphate + UTP → PPi + UDP-glucose  (cytosol_0)
   Genes: unknown gene

5. UDP glucose NAD 6 oxidoreductase, EC 1.1.1.22
   H2O + 2 NAD + UDP-glucose ⇌ 2 NADH + 3 H+ + UDPglucuronate  (cytosol_0)
   Genes: kb|g.32213.CDS.5619

Genes: kb|g.32213.CDS.5619, kb|g.32213.CDS.4259, kb|g.32213.CDS.98, kb|g.32213.CDS.58, kb|g.32213.CDS.208, kb|g.32213.CDS.3571

Subsystem: Pentose and glucuronate interconversions